butanol and isobutanol biosynthesis (engineered) in an organism or community that the file does not name
Subsystem of bin.2 (chinnyy/Gapseq_sponge_MAGs), a genome-scale metabolic model of an organism or community that the file does not name. It holds 5 reactions and 4 genes.
The model file names no subsystems; reactions are grouped by the subsystem or pathway that their identifiers have in BiGG, VMH, KEGG or MetaCyc, so a group may be only a fragment of its pathway.

1. pyruvate:thiamin diphosphate acetaldehydetransferase (decarboxylating) (rxn00011_c0), EC 2.2.1.6, 4.1.3.18
   Pyruvate + H+ + TPP -> CO2 + 2-Hydroxyethyl-ThPP  (cytosol)
   Genes: contig_16_1102198_1103424 and contig_16_2005801_2007417
   KEGG R00014; MetaNetX MNXR102428

2. (2R,3S)-3-methylmalate:NAD+ oxidoreductase (rxn00735_c0), EC 1.1.1.85
   NAD + D-erythro-3-Methylmalate -> CO2 + NADH + 2-Oxobutyrate  (cytosol)
   Genes: contig_16_1016914_1017780
   KEGG R00994; MetaNetX MNXR106779

3. Glycerol:NAD+ oxidoreductase (rxn00763_c0), EC 1.1.1.21, 1.1.1.139
   NAD + Glycerol <-> H+ + NADH + D-Glyceraldehyde  (cytosol)
   Genes: contig_16_1690767_1690066
   KEGG R01036; MetaNetX MNXR95709

4. 3-Isopropylmalate:NAD+ oxidoreductase (rxn03062_c0), EC 1.1.1.85
   NAD + 3-Isopropylmalate <-> H+ + NADH + 2-isopropyl-3-oxosuccinate  (cytosol)
   Genes: contig_16_1016914_1017780
   KEGG R04426; MetaNetX MNXR100878

5. 3-isopropylmalate dehydrogenase (rxn11245_c0), EC 1.1.1.85
   NAD + 3-Isopropylmalate -> CO2 + NADH + 4MOP  (cytosol)
   Genes: contig_16_1016914_1017780
   KEGG R10052; MetaNetX MNXR113436